Lipopolysaccharide Biosynthesis / Recycling in an organism or community that the file does not name
Subsystem of iBova (maureencarey/paradigm), a genome-scale metabolic model of an organism or community that the file does not name. It holds 7 reactions.
The model file names no subsystems; reactions are grouped by the subsystem or pathway that their identifiers have in BiGG, VMH, KEGG or MetaCyc, so a group may be only a fragment of its pathway.

- ATP + D-Glycero-D-manno-heptose 1-phosphate + H+ => ADP-D-glycero-D-manno-heptose + Diphosphate in the cytoplasm. D-glycero-D-manno-hepose 1-phosphate adenyltransferase (EC 2.7.7.70), no gene assigned.
- ATP + D-Glycero-D-manno-heptose 7-phosphate => ADP + D-Glycero-D-manno-heptose 1,7-bisphosphate + H+ in the cytoplasm. D-glycero-D-manno-heptose 7-phosphate kinase, no gene assigned.
- ATP [cytoplasm] + H2O [cytoplasm] + Heptosyl-glucosyl-heptosyl-heptosyl-kdo2-lipidA [cytoplasm] => ADP [cytoplasm] + H+ [cytoplasm] + Heptosyl-glucosyl-heptosyl-heptosyl-kdo2-lipidA [extracellular] + Phosphate [cytoplasm]. Geobacter metallireucens modelified lipid A transport via ABC system (periplasm), no gene assigned.
- ATP [cytoplasm] + H2O [cytoplasm] + Heptosyl-glucosyl-heptosyl-heptosyl-kdo2-lipidA (glucosediamine) [cytoplasm] => ADP [cytoplasm] + H+ [cytoplasm] + Heptosyl-glucosyl-heptosyl-heptosyl-kdo2-lipidA (glucosediamine) [extracellular] + Phosphate [cytoplasm]. Geobacter metallireucens modelified lipid A transport via ABC system (periplasm), no gene assigned.
- ATP [cytoplasm] + Core oligosaccharide lipid A [cytoplasm] + H2O [cytoplasm] => ADP [cytoplasm] + Core oligosaccharide lipid A [extracellular] + H+ [cytoplasm] + Phosphate [cytoplasm]. Core oligosaccharide lipid A transport via ABC system (periplasm), no gene assigned.
- ATP [cytoplasm] + H2O [cytoplasm] + Cold adapted KDO(2)-lipid (A) [cytoplasm] => ADP [cytoplasm] + H+ [cytoplasm] + Cold adapted KDO(2)-lipid (A) [extracellular] + Phosphate [cytoplasm]. Lipid (cold) A transport via ABC system (periplasm), no gene assigned.
- ATP [cytoplasm] + H2O [cytoplasm] + KDO(2)-lipid (A) [cytoplasm] => ADP [cytoplasm] + H+ [cytoplasm] + KDO(2)-lipid (A) [extracellular] + Phosphate [cytoplasm]. Lipid A transport via ABC system (periplasm), no gene assigned.